Degradation of aromatic compounds - Symmachiella dynata
KEGG pathway sdyn01220
Organism: Symmachiella dynata (Prokaryotes > Bacteria > Planctomycetota > Symmachiella)
Projected from a reference pathway through KEGG orthologs, so not all of it need apply to this organism.
Class: Pathway map

Microorganisms are known to be capable of degrading diverse chemical substances including man-made chemicals in the environment that are mostly aromatic compounds. This diagram illustrates combination patterns of reaction modules for biodegradation of aromatic compounds, consisting of three main types of ring dihydroxylation modules, followed by meta- or ortho-cleavage modules, together with an optional preprocessing module for converting methyl group to carboxyl group on the aromatic ring.

## Reactions
- 3,4-Dihydroxybenzoate => 3-Carboxy-cis,cis-muconate. 3,4-Dihydroxybenzoate + Oxygen <=> 3-Carboxy-cis,cis-muconate (R01631, EC 1.13.11.3). Catalysed by protocatechuate 3,4-dioxygenase, beta subunit: pcaH (Mal52_23830).
- Phenol => 4-Hydroxybenzoate. 4-Hydroxybenzoate <=> Phenol + CO2 (R01238, EC 4.1.1.61). Catalysed by flavin prenyltransferase: Mal52_47510.
- epsilon-Caprolactone => 6-Hydroxyhexanoic acid. epsilon-Caprolactone + H2O <=> 6-Hydroxyhexanoic acid (R03751, EC 3.1.1.17). Catalysed by gluconolactonase: gnl_1 (Mal52_19640), gnl_2 (Mal52_24720), gnl_3 (Mal52_32710), gnl_4 (Mal52_40440), gnl_5 (Mal52_41980), gnl_6 (Mal52_51760).
- 1-Hydroxymethylnaphthalene => 1-Naphthaldehyde. 1-Hydroxymethylnaphthalene + NAD+ <=> 1-Naphthaldehyde + NADH + H+ (R06917, EC 1.1.1.1). Catalysed by alcohol dehydrogenase, propanol-preferring: Mal52_04860.
- (2-Naphthyl)methanol => 2-Naphthaldehyde. (2-Naphthyl)methanol + NAD+ <=> 2-Naphthaldehyde + NADH + H+ (R06927, EC 1.1.1.1). Catalysed by alcohol dehydrogenase, propanol-preferring: Mal52_04860.
